One carbon pool by folate - Escherichia coli O18:K1 PMV-1 (ExPEC)
KEGG pathway ecoi00670
Organism: Escherichia coli O18:K1 PMV-1 (ExPEC) (Prokaryotes > Bacteria > Enterobacteria > Escherichia)
Derived from the reference map by orthology, which does not show that the pathway is active here.
Class: Metabolism > Metabolism of cofactors and vitamins

Betaine biosynthesis, choline => betaine (module M00555, complete in this genome):
1) Choline => Betaine aldehyde. Choline + Acceptor <=> Betaine aldehyde + Reduced acceptor (R01025, EC 1.1.99.1). Catalysed by choline dehydrogenase: betA (ECOPMV1_00314).
2) Betaine aldehyde => Betaine. Betaine aldehyde + NAD+ + H2O <=> Betaine + NADH + 2 H+ (R02565, EC 1.2.1.8). Catalysed by betaine-aldehyde dehydrogenase: betB (ECOPMV1_00315). Alternatively: Betaine aldehyde + NADP+ + H2O <=> Betaine + NADPH + 2 H+ (R02566, EC 1.2.1.8). Catalysed by betaine-aldehyde dehydrogenase: betB.

C1-unit interconversion, prokaryotes (module M00140, partly present):
1) Tetrahydrofolate <=> 5,10-Methylenetetrahydrofolate. 5,10-Methylenetetrahydrofolate + Glycine + H2O <=> Tetrahydrofolate + L-Serine (R00945, EC 2.1.2.1). Catalysed by glycine hydroxymethyltransferase: glyA (ECOPMV1_02731).
2) 5,10-Methylenetetrahydrofolate <=> 5,10-Methenyltetrahydrofolate. 5,10-Methylenetetrahydrofolate + NADP+ <=> 5,10-Methenyltetrahydrofolate + NADPH (R01220, EC 1.5.1.5). Catalysed by methylenetetrahydrofolate dehydrogenase (NADP+) / methenyltetrahydrofolate cyclohydrolase: folD (ECOPMV1_00518).
3) 5,10-Methenyltetrahydrofolate <=> 10-Formyltetrahydrofolate. 5,10-Methenyltetrahydrofolate + H2O <=> 10-Formyltetrahydrofolate + H+ (R01655, EC 3.5.4.9). Catalysed by methylenetetrahydrofolate dehydrogenase (NADP+) / methenyltetrahydrofolate cyclohydrolase: folD.
4) 10-Formyltetrahydrofolate <=> Tetrahydrofolate. Reaction R00943. No gene is listed for this step.

Further reactions:
- L-Methionine => S-Adenosyl-L-methionine. Orthophosphate + Diphosphate + S-Adenosyl-L-methionine <=> ATP + L-Methionine + H2O (R00177, EC 2.5.1.6). Catalysed by S-adenosylmethionine synthetase: metK (ECOPMV1_03215).
- 5-Methyltetrahydrofolate <=> Tetrahydrofolate. 5-Methyltetrahydrofolate + L-Homocysteine <=> Tetrahydrofolate + L-Methionine (R00946, EC 2.1.1.13). Catalysed by 5-methyltetrahydrofolate--homocysteine methyltransferase: metH (ECOPMV1_04390).
- Tetrahydrofolate <=> 5,10-Methylenetetrahydrofolate. [Protein]-S8-aminomethyldihydrolipoyllysine + Tetrahydrofolate <=> Dihydrolipoylprotein + 5,10-Methylenetetrahydrofolate + Ammonia (R04125, EC 2.1.2.10). Catalysed by glycine cleavage system T protein (aminomethyltransferase): gcvT (ECOPMV1_03176).
- 5,10-Methylenetetrahydrofolate <=> Dihydrofolate. dUMP + 5,10-Methylenetetrahydrofolate <=> Dihydrofolate + dTMP (R02101, EC 2.1.1.45). Catalysed by thymidylate synthase: thyA (ECOPMV1_03114).
- Dihydrofolate <=> Tetrahydrofolate. Tetrahydrofolate + NAD+ <=> Dihydrofolate + NADH + H+ (R00936, EC 1.5.1.3). Catalysed by dihydrofolate reductase: folA (ECOPMV1_00049); dihydromonapterin reductase / dihydrofolate reductase: folM (ECOPMV1_01701).
- Dihydrofolate <=> Tetrahydrofolate. Tetrahydrofolate + NADP+ <=> Dihydrofolate + NADPH + H+ (R00939, EC 1.5.1.3). Catalysed by dihydrofolate reductase: folA; dihydromonapterin reductase / dihydrofolate reductase: folM.
- 5,10-Methylenetetrahydrofolate => 5-Methyltetrahydrofolate. 5-Methyltetrahydrofolate + NAD+ <=> 5,10-Methylenetetrahydrofolate + NADH + H+ (R07168, EC 1.5.1.54). Catalysed by methylenetetrahydrofolate reductase (NADH): metF (ECOPMV1_04345).
- 5,10-Methenyltetrahydrofolate => Folinic acid. Folinic acid <=> 5,10-Methenyltetrahydrofolate + H2O (R02300, EC 2.1.2.10). Catalysed by glycine cleavage system T protein (aminomethyltransferase): gcvT.
- Folinic acid => 5,10-Methenyltetrahydrofolate. ATP + Folinic acid + H+ <=> ADP + Orthophosphate + 5,10-Methenyltetrahydrofolate (R02301, EC 6.3.3.2). Catalysed by 5-formyltetrahydrofolate cyclo-ligase: ygfA (ECOPMV1_03183).
- 5,10-Methenyltetrahydrofolate => Tetrahydrofolate. 5'-Phosphoribosylglycinamide + 5,10-Methenyltetrahydrofolate + H2O <=> 5'-Phosphoribosyl-N-formylglycinamide + Tetrahydrofolate (R04326, EC 2.1.2.2). Catalysed by phosphoribosylglycinamide formyltransferase 1: purN (ECOPMV1_02681).
- 10-Formyltetrahydrofolate => Tetrahydrofolate. 10-Formyltetrahydrofolate + H2O <=> Formate + Tetrahydrofolate (R00944, EC 3.5.1.10). Catalysed by formyltetrahydrofolate deformylase: purU (ECOPMV1_01364).
- 10-Formyltetrahydrofolate <=> Tetrahydrofolate. 10-Formyltetrahydrofolate + 5'-Phosphoribosylglycinamide <=> Tetrahydrofolate + 5'-Phosphoribosyl-N-formylglycinamide (R04325, EC 2.1.2.2). Catalysed by phosphoribosylglycinamide formyltransferase 1: purN.
- 10-Formyltetrahydrofolate <=> Tetrahydrofolate. 10-Formyltetrahydrofolate + 1-(5'-Phosphoribosyl)-5-amino-4-imidazolecarboxamide <=> Tetrahydrofolate + 1-(5'-Phosphoribosyl)-5-formamido-4-imidazolecarboxamide (R04560, EC 2.1.2.3). Catalysed by phosphoribosylaminoimidazolecarboxamide formyltransferase / IMP cyclohydrolase: purH (ECOPMV1_02781).
- Folate => Tetrahydrofolate. Tetrahydrofolate + 2 NAD+ <=> Folate + 2 NADH + 2 H+ (R00937, EC 1.5.1.3). Catalysed by dihydrofolate reductase: folA.
- Folate => Tetrahydrofolate. Tetrahydrofolate + 2 NADP+ <=> Folate + 2 NADPH + 2 H+ (R00940, EC 1.5.1.3). Catalysed by dihydrofolate reductase: folA.
- Folate <=> Dihydrofolate. Dihydrofolate + NAD+ <=> Folate + NADH + H+ (R02235, EC 1.5.1.3). Catalysed by dihydrofolate reductase: folA.
- Folate <=> Dihydrofolate. Dihydrofolate + NADP+ <=> Folate + NADPH + H+ (R02236, EC 1.5.1.3). Catalysed by dihydrofolate reductase: folA.

Other genes on the map:
- gcvP (ECOPMV1_03174): Glycine dehydrogenase [decarboxylating] [K00281; EC 1.4.4.2]
- lpdA_1 (ECOPMV1_00122): Dihydrolipoyl dehydrogenase [K00382; EC 1.8.1.4]
- lpd (ECOPMV1_04499): Dihydrolipoyl dehydrogenase [K00382; EC 1.8.1.4]
- gcvH (ECOPMV1_03175): Glycine cleavage system H protein [K02437]

Modules complete in this genome:
- Tetrahydrofolate biosynthesis, GTP => THF (M00126)
- Betaine biosynthesis, choline => betaine (M00555)
- Glycine cleavage system (M00621)
